Glycerophospholipid metabolism in Sphingomonas sp. Leaf257
Subsystem of Sphingomonas sp. Leaf257 (dtriadis/ModelSEEDpy), a genome-scale metabolic model of Sphingomonas sp. Leaf257. It holds 4 reactions and 3 genes.
The model file names no subsystems; reactions are grouped by the subsystem or pathway that their identifiers have in BiGG, VMH, KEGG or MetaCyc, so a group may be only a fragment of its pathway.

- NADP + Glycerol-3-phosphate <-> NADPH + H+ + Glycerone-phosphate in the cytosol. sn-Glycerol-3-phosphate:NADP+ 2-oxidoreductase (EC 1.1.1.94), encoded by ASF14_RS18945.
- NAD + Glycerol-3-phosphate <-> NADH + H+ + Glycerone-phosphate in the cytosol. sn-Glycerol-3-phosphate:NAD+ 2-oxidoreductase (EC 1.1.1.8, 1.1.1.94), encoded by ASF14_RS18945.
- FAD + H+ + Glycerol-3-phosphate <-> Glycerone-phosphate + FADH2 in the cytosol. sn-Glycerol-3-phosphate:(acceptor) 2-oxidoreductase (EC 1.1.5.3, 1.1.99.5), encoded by ASF14_RS20340.
- L-Serine + CDP-2,3-bis-O-(geranylgeranyl)-sn-glycerol -> CMP + H+ + (2S,8S,12E,16E,20E)-2-azaniumyl-13,17,21,25-tetramethyl-5-oxido-8-{[(2E,6E,10E)-3,7,11,15-tetramethylhexadeca-2,6,10,14-tetraen-1-yl]oxy}-4,6,10-trioxa-5-phosphahexacosa-12,16,20,24-tetraen-1-oate 5-oxide in the cytosol. CDP-2,3-bis-O-(geranylgeranyl)-sn-glycerol:L-serine 2,3-bis-O-(geranylgeranyl)-sn-glycerol phosphotransferase (EC 2.7.8.38), encoded by ASF14_RS20210.